Peptide metabolism in Salmonella enterica subsp enterica serovar Enteritidis str 543463 42 20
Subsystem of AGORA2 Salmonella enterica subsp enterica serovar Enteritidis str 543463 42 20, a genome-scale metabolic model of Salmonella enterica subsp enterica serovar Enteritidis str 543463 42 20, version 2.01. It holds 18 reactions and 7 genes.

1. Hydrolysis of L-alanyl-L-aspartate, EC 3.4.11.23
   L-alanyl-L-aspartate + H2O <=> L-alanine + L-aspartate  (cytosol)
   Genes: SEEE4220_RS46545 or SEEE4220_RS30635 or SEEE4220_RS28585 or SEEE4220_RS36750 or SEEE4220_RS41170 or SEEE4220_RS42390 or (SEEE4220_RS41170 or SEEE4220_RS31895)

2. Hydrolysis of L-alanyl-L-glutamine, EC 3.4.11.23
   L-alanyl-L-glutamine + H2O <=> L-alanine + L-glutamine  (cytosol)
   Genes: SEEE4220_RS46545 or SEEE4220_RS30635 or SEEE4220_RS28585 or SEEE4220_RS36750 or SEEE4220_RS41170 or SEEE4220_RS42390 or (SEEE4220_RS41170 or SEEE4220_RS31895)

3. Hydrolysis of L-alanyl-L-glutamate, EC 3.4.11.23
   L-alanyl-L-glutamate + H2O <=> L-alanine + L-glutamate  (cytosol)
   Genes: SEEE4220_RS46545 or SEEE4220_RS30635 or SEEE4220_RS28585 or SEEE4220_RS36750 or SEEE4220_RS41170 or SEEE4220_RS42390 or (SEEE4220_RS31895 or SEEE4220_RS41170)

4. Hydrolysis of L-alanylglycine, EC 3.4.11.23
   L-alanylglycine + H2O <=> L-alanine + Glycine  (cytosol)
   Genes: SEEE4220_RS46545 or SEEE4220_RS30635 or SEEE4220_RS28585 or SEEE4220_RS36750 or SEEE4220_RS41170 or SEEE4220_RS42390 or (SEEE4220_RS41170 or SEEE4220_RS31895)

5. Hydrolysis of L-alanyl-L-histidine, EC 3.4.11.23
   L-alanyl-L-histidine + H2O <=> L-alanine + L-histidine  (cytosol)
   Genes: SEEE4220_RS46545 or SEEE4220_RS30635 or SEEE4220_RS28585 or SEEE4220_RS36750 or SEEE4220_RS41170 or SEEE4220_RS42390 or (SEEE4220_RS41170 or SEEE4220_RS31895)

6. Hydrolysis of L-alanyl-L-leucine, EC 3.4.11.23
   L-alanyl-L-leucine + H2O <=> L-alanine + L-leucine  (cytosol)
   Genes: SEEE4220_RS46545 or SEEE4220_RS30635 or SEEE4220_RS28585 or SEEE4220_RS36750 or SEEE4220_RS41170 or SEEE4220_RS42390 or (SEEE4220_RS41170 or SEEE4220_RS31895)

7. Hydrolysis of L-alanyl-L-threonine, EC 3.4.11.23
   L-alanyl-L-threonine + H2O <=> L-alanine + L-threonine  (cytosol)
   Genes: SEEE4220_RS46545 or SEEE4220_RS30635 or SEEE4220_RS28585 or SEEE4220_RS36750 or SEEE4220_RS41170 or SEEE4220_RS42390 or (SEEE4220_RS41170 or SEEE4220_RS31895)

8. Hydrolysis of L-methionyl-L-alanine, EC 3.4.11.23
   H2O + L-methionyl-L-alanine <=> L-alanine + L-methionine  (cytosol)
   Genes: SEEE4220_RS46545 or SEEE4220_RS30635 or SEEE4220_RS28585 or SEEE4220_RS36750 or SEEE4220_RS41170 or SEEE4220_RS42390 or (SEEE4220_RS41170 or SEEE4220_RS31895)

9. Hydrolysis of Glycyl-L-methionine, EC 3.4.11.23
   Glycyl-L-methionine + H2O <=> Glycine + L-methionine  (cytosol)
   Genes: SEEE4220_RS46545 or SEEE4220_RS30635 or SEEE4220_RS28585 or SEEE4220_RS36750 or SEEE4220_RS41170 or SEEE4220_RS42390 or (SEEE4220_RS41170 or SEEE4220_RS31895)

10. Hydrolysis of Glycyl-L-asparagine, EC 3.4.11.23
   Glycyl-L-asparagine + H2O <=> L-asparagine + Glycine  (cytosol)
   Genes: SEEE4220_RS46545 or SEEE4220_RS30635 or SEEE4220_RS28585 or SEEE4220_RS36750 or SEEE4220_RS41170 or SEEE4220_RS42390 or (SEEE4220_RS31895 or SEEE4220_RS41170)

11. Hydrolysis of Glycyl-L-aspartate, EC 3.4.11.23
   Glycyl-L-aspartate + H2O <=> L-aspartate + Glycine  (cytosol)
   Genes: SEEE4220_RS46545 or SEEE4220_RS30635 or SEEE4220_RS28585 or SEEE4220_RS36750 or SEEE4220_RS41170 or SEEE4220_RS42390 or (SEEE4220_RS31895 or SEEE4220_RS41170)

12. Hydrolysis of Glycyl-L-glutamine, EC 3.4.11.23
   Glycyl-L-glutamine + H2O <=> L-glutamine + Glycine  (cytosol)
   Genes: SEEE4220_RS46545 or SEEE4220_RS30635 or SEEE4220_RS28585 or SEEE4220_RS36750 or SEEE4220_RS41170 or SEEE4220_RS42390 or (SEEE4220_RS31895 or SEEE4220_RS41170)

13. Hydrolysis of Glycyl-L-glutamate, EC 3.4.11.23
   Glycyl-L-glutamate + H2O <=> L-glutamate + Glycine  (cytosol)
   Genes: SEEE4220_RS46545 or SEEE4220_RS30635 or SEEE4220_RS28585 or SEEE4220_RS36750 or SEEE4220_RS41170 or SEEE4220_RS42390 or (SEEE4220_RS31895 or SEEE4220_RS41170)

14. Hydrolysis of Glycylleucine, EC 3.4.11.2
   Glycylleucine + H2O <=> Glycine + L-leucine  (cytosol)
   Genes: SEEE4220_RS46545 or SEEE4220_RS30635 or SEEE4220_RS28585 or SEEE4220_RS36750 or SEEE4220_RS41170 or SEEE4220_RS42390 or (SEEE4220_RS41170 or SEEE4220_RS31895)

15. Hydrolysis of Glycylphenylalanine, EC 3.4.11.2
   Glycylphenylalanine + H2O <=> Glycine + L-phenylalanine  (cytosol)
   Genes: SEEE4220_RS46545 or SEEE4220_RS30635 or SEEE4220_RS28585 or SEEE4220_RS36750 or SEEE4220_RS41170 or SEEE4220_RS42390 or (SEEE4220_RS41170 or SEEE4220_RS31895)

16. Hydrolysis of Prolylglycine, EC 3.4.13.18
   Glycylproline + H2O <=> Glycine + L-proline  (cytosol)
   Genes: SEEE4220_RS46545 or SEEE4220_RS30635 or SEEE4220_RS28585 or SEEE4220_RS36750 or SEEE4220_RS41170 or SEEE4220_RS42390 or (SEEE4220_RS31895 or SEEE4220_RS41170)

17. Hydrolysis of Glycyl-L-tyrosine, EC 3.4.11.23
   Glycyl-L-tyrosine + H2O <=> Glycine + L-tyrosine  (cytosol)
   Genes: SEEE4220_RS46545 or SEEE4220_RS30635 or SEEE4220_RS28585 or SEEE4220_RS36750 or SEEE4220_RS41170 or SEEE4220_RS42390 or (SEEE4220_RS31895 or SEEE4220_RS41170)

18. Gly-Cys aminopeptidase
   Gly-Cys + H2O => L-cysteine + Glycine  (cytosol)
   Genes: SEEE4220_RS46545 or SEEE4220_RS30635 or SEEE4220_RS28585 or SEEE4220_RS36750 or SEEE4220_RS41170 or SEEE4220_RS42390 or (SEEE4220_RS41170 or SEEE4220_RS31895)

Genes: SEEE4220_RS46545, SEEE4220_RS30635, SEEE4220_RS28585, SEEE4220_RS36750, SEEE4220_RS41170, SEEE4220_RS42390, SEEE4220_RS31895